AGORA2 Salmonella enterica subsp enterica serovar Montevideo str 19N: Sulfur metabolism
Organism: Salmonella enterica subsp enterica serovar Montevideo str 19N
13 reactions and 21 genes.

reaction | equation | compartment | EC | gene rule | PMID
S-Alkyl-L-cysteine S-oxide alkyl-sulfenate-lyase | S-Alkyl-L-cysteine S-oxide ⇌ 2-aminoacrylic acid + Alkyl sulfenate | cytosol | - | WP_000130270.1 or SEEM19N_RS18940 | -
Adenosine phosphosulfate reductase (Menaquinol) | Menaquinol 8 + Phosphoadenosine phosphosulfate → 2 H+ + Menaquinone 8 + adenosine 3,5-bismonophosphate(4-) + Sulfite | cytosol | 1.8.4.8 | 763919.3.4113_12.peg | -
3-Phosphoadenylylsulfate:triglucosyl-1-O-alkyl-2-O-acylglycerol 6-sulfotransferase | alpha-D-Glucosyl-1,6-alpha-D-glucosyl-1,6-alpha-D-glucosyl-1,3-1-O- alkyl-2-O-acylglycerol + Phosphoadenosine phosphosulfate ⇌ 6-Sulfo-alpha-D-glucosyl-1,6-alpha-D-glucosyl-1,6-alpha-D-glucosyl- 1,3-1-O-alkyl-2-O-acylglycerol + H+ + adenosine 3,5-bismonophosphate(4-) | cytosol | - | WP_000899639.1 or WP_000460265.1 | -
sulfite reductase (NADPH2) | 5 H+ + 3 NADPH + Sulfite → 3 H2O + Hydrogen sulfide + 3 NADP+ | cytosol | 1.8.1.2 | 763919.3.4111_15.peg or 763919.3.4112_14.peg | -
Thiosulfate thiol sulfurtransferase | 2 Reduced glutathione + thiosulfate(2-) ⇌ Oxidized glutathione + Hydrogen sulfide + Sulfite | cytosol | - | WP_000143859.1 | -
Thiosulfate Sulfurtransferase | hydrogen cyanide + thiosulfate(2-) ⇌ H+ + Sulfite + thiocyanate | cytosol | 2.8.1.1 | SEEM19N_RS12755 | -
thiol-containing-reductant:hydroperoxide oxidoreductase | 2 Aryl thiol + Hydroperoxide ⇌ H2O + alcohol + Oxidized thiol-containing reductant (R-S-S-R) | cytosol | - | WP_001068686.1 or WP_000152317.1 | -
2-mercaptoethanesulfonate,acetoacetate:NADP+ oxidoreductase | Acetoacetate + Coenzyme M + NADP+ ⇌ CO2 + NADPH + 2-(2-Oxopropylthio)ethanesulfonate | cytosol | - | WP_000537405.1 | -
S-Methyl-3-phospho-1-thio-D-glycerate phosphohydrolase | H2O + S-Methyl-3-phospho-1-thio-D-glycerate ⇌ H+ + S-Methyl-1-thio-D-glycerate + phosphate | cytosol | - | SEEM19N_RS12935 or WP_000359652.1 | -
Sulfoacetaldehyde acetyltransferase | phosphate + Sulfoacetaldehyde → Acetyl phosphate + H+ + Sulfite | cytosol | 2.3.3.15 | WP_001285878.1 or SEEM19N_RS05280 | -
Sulfate adenyltransferase | ATP + GTP + H2O + sulfate → 5-adenylyl sulfate(2-) + GDP + phosphate + Diphosphate | cytosol | 2.7.7.4 | SEEM19N_RS12965 and (SEEM19N_RS12960 or WP_000372384.1) | -
AMP,sulfite:thioredoxin-disulfide oxidoreductase(adenosine-5-phosphosulfate-forming) | H2O + Phosphoadenosine phosphosulfate + Reduced thioredoxin → AMP + 2 H+ + phosphate + Sulfite + Oxidized thioredoxin | cytosol | 1.8.4.10 | unknown gene and SEEM19N_RS20040 | -
Thioredoxin reductase (EC 1.8.1.9) | H+ + NADPH + Oxidized thioredoxin ⇌ NADP+ + Reduced thioredoxin | cytosol | 1.8.1.9 | SEEM19N_RS17265 | -

Genes: WP_000130270.1, SEEM19N_RS18940, 763919.3.4113_12.peg, WP_001068686.1, WP_000152317.1, WP_000537405.1, SEEM19N_RS12935, WP_000359652.1, SEEM19N_RS20040, WP_001285878.1, SEEM19N_RS05280, SEEM19N_RS12965, SEEM19N_RS12960, WP_000372384.1, 763919.3.4111_15.peg, 763919.3.4112_14.peg, WP_000899639.1, WP_000460265.1, SEEM19N_RS12755, SEEM19N_RS17265, WP_000143859.1